Transport, Outer Membrane Porin in Escherichia coli str. K-12 substr. MG1655 (part 2 of 2)
Subsystem of results_no_weight_file (opencobra/cobratoolbox), a genome-scale metabolic model of Escherichia coli str. K-12 substr. MG1655. It holds 233 reactions and 4 genes.

116. L-glutamine transport via diffusion (extracellular to periplasm)
   L-Glutamine [extracellular space] ⇌ L-Glutamine [periplasm]
   Genes: (ompC [b2215]) or (phoE [b0241]) or (ompN [b1377]) or (ompF [b0929])

117. L-glutamate transport via diffusion (extracellular to periplasm)
   L-Glutamate [extracellular space] ⇌ L-Glutamate [periplasm]
   Genes: (ompC [b2215]) or (phoE [b0241]) or (ompN [b1377]) or (ompF [b0929])

118. Glyceraldehyde transport via diffusion (extracellular to periplasm)
   D-Glyceraldehyde [extracellular space] ⇌ D-Glyceraldehyde [periplasm]
   Genes: (ompC [b2215]) or (phoE [b0241]) or (ompN [b1377]) or (ompF [b0929])

119. Glycerol-2-phosphate transport via diffusion (extracellular to periplasm)
   Glycerol 2-phosphate [extracellular space] ⇌ Glycerol 2-phosphate [periplasm]
   Genes: (ompC [b2215]) or (phoE [b0241]) or (ompN [b1377]) or (ompF [b0929])

120. Glycerol-3-phosphate transport via diffusion (extracellular to periplasm)
   Glycerol 3-phosphate [extracellular space] ⇌ Glycerol 3-phosphate [periplasm]
   Genes: (ompC [b2215]) or (phoE [b0241]) or (ompN [b1377]) or (ompF [b0929])

121. D-glycerate transport via diffusion (extracellular to periplasm)
   (R)-Glycerate [extracellular space] ⇌ (R)-Glycerate [periplasm]
   Genes: (ompC [b2215]) or (phoE [b0241]) or (ompN [b1377]) or (ompF [b0929])

122. glycolate transport via diffusion (extracellular to periplasm)
   Glycolate [extracellular space] ⇌ Glycolate [periplasm]
   Genes: (ompC [b2215]) or (phoE [b0241]) or (ompN [b1377]) or (ompF [b0929])

123. glycerol transport via diffusion (extracellular to periplasm)
   Glycerol [extracellular space] ⇌ Glycerol [periplasm]
   Genes: (ompC [b2215]) or (phoE [b0241]) or (ompN [b1377]) or (ompF [b0929])

124. Glycine transport via diffusion (extracellular to periplasm)
   Glycine [extracellular space] ⇌ Glycine [periplasm]
   Genes: (ompC [b2215]) or (phoE [b0241]) or (ompN [b1377]) or (ompF [b0929])

125. GMP transport via diffusion (extracellular to periplasm)
   GMP [extracellular space] ⇌ GMP [periplasm]
   Genes: (ompC [b2215]) or (phoE [b0241]) or (ompN [b1377]) or (ompF [b0929])

126. guanosine transport via diffusion (extracellular to periplasm)
   Guanosine [extracellular space] ⇌ Guanosine [periplasm]
   Genes: (ompC [b2215]) or (phoE [b0241]) or (ompN [b1377]) or (ompF [b0929])

127. glutathione transport via diffusion (extracellular to periplasm)
   Reduced glutathione [extracellular space] ⇌ Reduced glutathione [periplasm]
   Genes: (ompC [b2215]) or (phoE [b0241]) or (ompN [b1377]) or (ompF [b0929])

128. GTP transport via diffusion (extracellular to periplasm)
   GTP [extracellular space] ⇌ GTP [periplasm]
   Genes: (ompC [b2215]) or (phoE [b0241]) or (ompN [b1377]) or (ompF [b0929])

129. hydrogen peroxide transport via diffusion (external)
   Hydrogen peroxide [extracellular space] ⇌ Hydrogen peroxide [periplasm]
   Genes: (ompN [b1377]) or (ompC [b2215]) or (ompF [b0929]) or (phoE [b0241])

130. h2s transport via diffusion (extracellular to periplasm)
   Hydrogen sulfide [extracellular space] ⇌ Hydrogen sulfide [periplasm]
   Genes: (ompC [b2215]) or (phoE [b0241]) or (ompN [b1377]) or (ompF [b0929])

131. hydrogen transport via diffusion (extracellular to periplasm)
   H2 [extracellular space] ⇌ H2 [periplasm]
   Genes: (ompC [b2215]) or (phoE [b0241]) or (ompN [b1377]) or (ompF [b0929])

132. 3-hydroxycinnamic acid transport via diffusion (extracellular to periplasm)
   3-hydroxycinnamic acid [extracellular space] ⇌ 3-hydroxycinnamic acid [periplasm]
   Genes: (ompC [b2215]) or (phoE [b0241]) or (ompN [b1377]) or (ompF [b0929])

133. L-histidine transport via diffusion (extracellular to periplasm)
   L-Histidine [extracellular space] ⇌ L-Histidine [periplasm]
   Genes: (ompC [b2215]) or (phoE [b0241]) or (ompN [b1377]) or (ompF [b0929])

134. L-homoserine transport via diffusion (extracellular to periplasm)
   L-Homoserine [extracellular space] ⇌ L-Homoserine [periplasm]
   Genes: (ompC [b2215]) or (phoE [b0241]) or (ompN [b1377]) or (ompF [b0929])

135. 3-(3-hydroxyphenyl)propionate transport via diffusion (extracellular to periplasm)
   3-(3-hydroxy-phenyl)propionate [extracellular space] ⇌ 3-(3-hydroxy-phenyl)propionate [periplasm]
   Genes: (ompC [b2215]) or (phoE [b0241]) or (ompN [b1377]) or (ompF [b0929])

136. Hexanoate transport via diffusion (extracellular to periplasm)
   Hexanoate (n-C6:0) [extracellular space] ⇌ Hexanoate (n-C6:0) [periplasm]
   Genes: (ompC [b2215]) or (phoE [b0241]) or (ompN [b1377]) or (ompF [b0929])

137. Hypoxanthine transport via diffusion (extracellular to periplasm)
   Hypoxanthine [extracellular space] ⇌ Hypoxanthine [periplasm]
   Genes: (ompC [b2215]) or (phoE [b0241]) or (ompN [b1377]) or (ompF [b0929])

138. proton transport via diffusion (extracellular to periplasm)
   H+ [extracellular space] ⇌ H+ [periplasm]
   Genes: (phoE [b0241]) or (ompF [b0929]) or (ompC [b2215]) or (ompN [b1377])

139. L-idonate transport via diffusion (extracellular to periplasm)
   L-Idonate [extracellular space] ⇌ L-Idonate [periplasm]
   Genes: (ompC [b2215]) or (phoE [b0241]) or (ompN [b1377]) or (ompF [b0929])

140. L-isoleucine transport via diffusion (extracellular to periplasm)
   L-Isoleucine [extracellular space] ⇌ L-Isoleucine [periplasm]
   Genes: (ompC [b2215]) or (phoE [b0241]) or (ompN [b1377]) or (ompF [b0929])

141. IMP transport via diffusion (extracellular to periplasm)
   IMP [extracellular space] ⇌ IMP [periplasm]
   Genes: (ompC [b2215]) or (phoE [b0241]) or (ompN [b1377]) or (ompF [b0929])

142. Indole transport via diffusion (extracellular to periplasm)
   Indole [extracellular space] ⇌ Indole [periplasm]
   Genes: (ompC [b2215]) or (phoE [b0241]) or (ompN [b1377]) or (ompF [b0929])

143. inositol transport via diffusion (extracellular to periplasm)
   myo-Inositol [extracellular space] ⇌ myo-Inositol [periplasm]
   Genes: (ompC [b2215]) or (phoE [b0241]) or (ompN [b1377]) or (ompF [b0929])

144. isethionate transport via diffusion (extracellular to periplasm)
   Isethionic acid [extracellular space] ⇌ Isethionic acid [periplasm]
   Genes: (ompC [b2215]) or (phoE [b0241]) or (ompN [b1377]) or (ompF [b0929])

145. potassium transport via diffusion (extracellular to periplasm)
   potassium [extracellular space] ⇌ potassium [periplasm]
   Genes: (ompC [b2215]) or (phoE [b0241]) or (ompN [b1377]) or (ompF [b0929])

146. Lactose transport via diffusion (extracellular to periplasm)
   Lactose [extracellular space] ⇌ Lactose [periplasm]
   Genes: (ompC [b2215]) or (phoE [b0241]) or (ompN [b1377]) or (ompF [b0929])

147. L-leucine transport via diffusion (extracellular to periplasm)
   L-Leucine [extracellular space] ⇌ L-Leucine [periplasm]
   Genes: (ompC [b2215]) or (phoE [b0241]) or (ompN [b1377]) or (ompF [b0929])

148. L-lysine transport via diffusion (extracellular to periplasm)
   L-Lysine [extracellular space] ⇌ L-Lysine [periplasm]
   Genes: (ompC [b2215]) or (phoE [b0241]) or (ompN [b1377]) or (ompF [b0929])

149. L-Lyxose transport via diffusion (extracellular to periplasm)
   L-Lyxose [extracellular space] ⇌ L-Lyxose [periplasm]
   Genes: (ompC [b2215]) or (phoE [b0241]) or (ompN [b1377]) or (ompF [b0929])

150. L-lactate transport via diffusion (extracellular to periplasm)
   L-Lactate [extracellular space] ⇌ L-Lactate [periplasm]
   Genes: (ompC [b2215]) or (phoE [b0241]) or (ompN [b1377]) or (ompF [b0929])

151. D-Malate transport via diffusion (extracellular to periplasm)
   D-Malate [extracellular space] ⇌ D-Malate [periplasm]
   Genes: (ompF [b0929]) or (ompC [b2215]) or (ompN [b1377]) or (phoE [b0241])

152. Malate transport via diffusion (extracellular to periplasm)
   L-Malate [extracellular space] ⇌ L-Malate [periplasm]
   Genes: (ompC [b2215]) or (phoE [b0241]) or (ompN [b1377]) or (ompF [b0929])

153. Mannose 6-phosphate transport via diffusion (extracellular to periplasm)
   D-Mannose 6-phosphate [extracellular space] ⇌ D-Mannose 6-phosphate [periplasm]
   Genes: (ompC [b2215]) or (phoE [b0241]) or (ompN [b1377]) or (ompF [b0929])

154. 2-O-alpha-mannosyl-D-glycerate transport via diffusion (extracellular to periplasm)
   2(alpha-D-Mannosyl)-D-glycerate [extracellular space] ⇌ 2(alpha-D-Mannosyl)-D-glycerate [periplasm]
   Genes: (ompC [b2215]) or (phoE [b0241]) or (ompN [b1377]) or (ompF [b0929])

155. D-mannose transport via diffusion (extracellular to periplasm)
   D-Mannose [extracellular space] ⇌ D-Mannose [periplasm]
   Genes: (ompC [b2215]) or (phoE [b0241]) or (ompN [b1377]) or (ompF [b0929])

156. melibiose transport via diffusion (extracellular to periplasm)
   Melibiose [extracellular space] ⇌ Melibiose [periplasm]
   Genes: (ompC [b2215]) or (phoE [b0241]) or (ompN [b1377]) or (ompF [b0929])

157. L-methionine S-oxide diffusion (extracellular)
   L-Methionine Sulfoxide [extracellular space] ⇌ L-Methionine Sulfoxide [periplasm]
   Genes: (ompC [b2215]) or (phoE [b0241]) or (ompN [b1377]) or (ompF [b0929])

158. L-methionine R-oxide diffusion (extracellular)
   L-methionine-R-sulfoxide [extracellular space] ⇌ L-methionine-R-sulfoxide [periplasm]
   Genes: (ompC [b2215]) or (phoE [b0241]) or (ompN [b1377]) or (ompF [b0929])

159. L-methionine transport via diffusion (extracellular to periplasm)
   L-Methionine [extracellular space] ⇌ L-Methionine [periplasm]
   Genes: (ompC [b2215]) or (phoE [b0241]) or (ompN [b1377]) or (ompF [b0929])

160. magnesium (Mg+2) transport via diffusion (extracellular to periplasm)
   magnesium [extracellular space] ⇌ magnesium [periplasm]
   Genes: (ompC [b2215]) or (phoE [b0241]) or (ompN [b1377]) or (ompF [b0929])

161. S-methyl-L-methionine transport via diffusion (extracellular to periplasm)
   S-Methyl-L-methionine [extracellular space] ⇌ S-Methyl-L-methionine [periplasm]
   Genes: (ompC [b2215]) or (phoE [b0241]) or (ompN [b1377]) or (ompF [b0929])

162. mannitol transport via diffusion (extracellular to periplasm)
   D-Mannitol [extracellular space] ⇌ D-Mannitol [periplasm]
   Genes: (ompF [b0929]) or (ompN [b1377]) or (phoE [b0241]) or (ompC [b2215])

163. Manganese (Mn+2) transport via diffusion (extracellular to periplasm)
   Mn2+ [extracellular space] ⇌ Mn2+ [periplasm]
   Genes: (ompC [b2215]) or (phoE [b0241]) or (ompN [b1377]) or (ompF [b0929])

164. molybdate transport via diffusion (extracellular to periplasm)
   Molybdate [extracellular space] ⇌ Molybdate [periplasm]
   Genes: (ompC [b2215]) or (phoE [b0241]) or (ompN [b1377]) or (ompF [b0929])

165. methanesulfonate transport via diffusion (extracellular to periplasm)
   methanesulfonate [extracellular space] ⇌ methanesulfonate [periplasm]
   Genes: (ompC [b2215]) or (phoE [b0241]) or (ompN [b1377]) or (ompF [b0929])

166. nitrious oxide transport via diffusion (extracellular to periplasm)
   Nitrous oxide [extracellular space] ⇌ Nitrous oxide [periplasm]
   Genes: (ompC [b2215]) or (phoE [b0241]) or (ompN [b1377]) or (ompF [b0929])

167. Nicotinic acid transport via diffusion (extracellular to periplasm)
   Nicotinate [extracellular space] ⇌ Nicotinate [periplasm]
   Genes: (ompC [b2215]) or (phoE [b0241]) or (ompN [b1377]) or (ompF [b0929])

168. ammonia transport via diffusion (extracellular to periplasm)
   Ammonium [extracellular space] ⇌ Ammonium [periplasm]
   Genes: (ompF [b0929]) or (ompN [b1377]) or (phoE [b0241]) or (ompC [b2215])

169. NMN transport via diffusion (extracellular to periplasm)
   NMN [extracellular space] ⇌ NMN [periplasm]
   Genes: (ompC [b2215]) or (phoE [b0241]) or (ompN [b1377]) or (ompF [b0929])

170. nitrite transport via diffusion (extracellular to periplasm)
   Nitrite [extracellular space] ⇌ Nitrite [periplasm]
   Genes: (ompC [b2215]) or (phoE [b0241]) or (ompN [b1377]) or (ompF [b0929])

171. nitrate transport via diffusion (extracellular to periplasm)
   Nitrate [extracellular space] ⇌ Nitrate [periplasm]
   Genes: (ompN [b1377]) or (phoE [b0241]) or (ompC [b2215]) or (ompF [b0929])

172. nitric oxide transport via diffusion (extracellular to periplasm)
   Nitric oxide [extracellular space] ⇌ Nitric oxide [periplasm]
   Genes: (ompC [b2215]) or (phoE [b0241]) or (ompN [b1377]) or (ompF [b0929])

173. oxygen transport via diffusion (extracellular to periplasm)
   O2 [extracellular space] ⇌ O2 [periplasm]
   Genes: (ompC [b2215]) or (phoE [b0241]) or (ompN [b1377]) or (ompF [b0929])

174. Octanoate transport via diffusion (extracellular to periplasm)
   octanoate (n-C8:0) [extracellular space] ⇌ octanoate (n-C8:0) [periplasm]
   Genes: (ompC [b2215]) or (phoE [b0241]) or (ompN [b1377]) or (ompF [b0929])

175. ornithine transport via diffusion (extracellular to periplasm)
   Ornithine [extracellular space] ⇌ Ornithine [periplasm]
   Genes: (ompC [b2215]) or (phoE [b0241]) or (ompN [b1377]) or (ompF [b0929])

176. Orotate transport via diffusion (extracellular to periplasm)
   Orotate [extracellular space] ⇌ Orotate [periplasm]
   Genes: (phoE [b0241]) or (ompC [b2215]) or (ompF [b0929]) or (ompN [b1377])

177. phenethylacetaldehyde transport via diffusion (extracellular to periplasm)
   Phenylacetaldehyde [extracellular space] ⇌ Phenylacetaldehyde [periplasm]
   Genes: (ompC [b2215]) or (phoE [b0241]) or (ompN [b1377]) or (ompF [b0929])

178. phenethylamine transport via diffusion (extracellular to periplasm)
   Phenethylamine [extracellular space] ⇌ Phenethylamine [periplasm]
   Genes: (ompC [b2215]) or (phoE [b0241]) or (ompN [b1377]) or (ompF [b0929])

179. L-phenylalanine transport via diffusion (extracellular to periplasm)
   L-Phenylalanine [extracellular space] ⇌ L-Phenylalanine [periplasm]
   Genes: (ompC [b2215]) or (phoE [b0241]) or (ompN [b1377]) or (ompF [b0929])

180. phosphate transport via diffusion (extracellular to periplasm)
   Phosphate [extracellular space] ⇌ Phosphate [periplasm]
   Genes: (ompC [b2215]) or (phoE [b0241]) or (ompN [b1377]) or (ompF [b0929])

181. Pantothenate transport via diffusion (extracellular to periplasm)
   (R)-Pantothenate [extracellular space] ⇌ (R)-Pantothenate [periplasm]
   Genes: (ompC [b2215]) or (phoE [b0241]) or (ompN [b1377]) or (ompF [b0929])

182. propanal transport via diffusion (extracellular to periplasm)
   Propanal [extracellular space] ⇌ Propanal [periplasm]
   Genes: (ompC [b2215]) or (phoE [b0241]) or (ompN [b1377]) or (ompF [b0929])

183. propionate transport via diffusion
   Propionate (n-C3:0) [extracellular space] ⇌ Propionate (n-C3:0) [periplasm]
   Genes: (phoE [b0241]) or (ompN [b1377]) or (ompC [b2215]) or (ompF [b0929])

184. 3-phenylpropionate transport via diffusion (extracellular to periplasm)
   Phenylpropanoate [extracellular space] ⇌ Phenylpropanoate [periplasm]
   Genes: (ompC [b2215]) or (phoE [b0241]) or (ompN [b1377]) or (ompF [b0929])

185. Phosphonate transport via diffusion (extracellular to periplasm)
   Phosphonate [extracellular space] ⇌ Phosphonate [periplasm]
   Genes: (ompC [b2215]) or (phoE [b0241]) or (ompN [b1377]) or (ompF [b0929])

186. L-Prolinylglycine transport via diffusion (extracellular to periplasm)
   L-Prolinylglycine [extracellular space] ⇌ L-Prolinylglycine [periplasm]
   Genes: (ompC [b2215]) or (phoE [b0241]) or (ompN [b1377]) or (ompF [b0929])

187. L-proline transport via diffusion (extracellular to periplasm)
   L-Proline [extracellular space] ⇌ L-Proline [periplasm]
   Genes: (ompC [b2215]) or (phoE [b0241]) or (ompN [b1377]) or (ompF [b0929])

188. psicoselysine transporter via diffusion (extracellular)
   psicoselysine [extracellular space] ⇌ psicoselysine [periplasm]
   Genes: (phoE [b0241]) or (ompF [b0929]) or (ompN [b1377]) or (ompC [b2215])

189. phospho-L-serine transport via diffusion (extracellular to periplasm)
   O-Phospho-L-serine [extracellular space] ⇌ O-Phospho-L-serine [periplasm]
   Genes: (ompC [b2215]) or (phoE [b0241]) or (ompN [b1377]) or (ompF [b0929])

190. putrescine transport via diffusion (extracellular to periplasm)
   Putrescine [extracellular space] ⇌ Putrescine [periplasm]
   Genes: (ompC [b2215]) or (phoE [b0241]) or (ompN [b1377]) or (ompF [b0929])

191. pyruvate transport via diffusion (extracellular to periplasm)
   Pyruvate [extracellular space] ⇌ Pyruvate [periplasm]
   Genes: (ompC [b2215]) or (phoE [b0241]) or (ompN [b1377]) or (ompF [b0929])

192. Ribose 5-phosphate transport via diffusion (extracellular to periplasm)
   alpha-D-Ribose 5-phosphate [extracellular space] ⇌ alpha-D-Ribose 5-phosphate [periplasm]
   Genes: (ompC [b2215]) or (phoE [b0241]) or (ompN [b1377]) or (ompF [b0929])

193. ribose transport via diffusion (extracellular to periplasm)
   D-Ribose [extracellular space] ⇌ D-Ribose [periplasm]
   Genes: (ompC [b2215]) or (phoE [b0241]) or (ompN [b1377]) or (ompF [b0929])

194. L-rhamnose transport via diffusion (extracellular to periplasm)
   L-Rhamnose [extracellular space] ⇌ L-Rhamnose [periplasm]
   Genes: (ompC [b2215]) or (phoE [b0241]) or (ompN [b1377]) or (ompF [b0929])

195. D-sorbitol transport via diffusion (extracellular to periplasm)
   D-Sorbitol [extracellular space] ⇌ D-Sorbitol [periplasm]
   Genes: (ompC [b2215]) or (phoE [b0241]) or (ompN [b1377]) or (ompF [b0929])

196. L-serine transport via diffusion (extracellular to periplasm)
   L-Serine [extracellular space] ⇌ L-Serine [periplasm]
   Genes: (ompC [b2215]) or (phoE [b0241]) or (ompN [b1377]) or (ompF [b0929])

197. shikimate transport via diffusion (extracellular to periplasm)
   Shikimate [extracellular space] ⇌ Shikimate [periplasm]
   Genes: (ompC [b2215]) or (phoE [b0241]) or (ompN [b1377]) or (ompF [b0929])

198. sulfite transport via diffusion (extracellular to periplasm)
   Sulfite [extracellular space] ⇌ Sulfite [periplasm]
   Genes: (ompF [b0929]) or (ompN [b1377]) or (phoE [b0241]) or (ompC [b2215])

199. sulfate transport via diffusion (extracellular to periplasm)
   Sulfate [extracellular space] ⇌ Sulfate [periplasm]
   Genes: (ompC [b2215]) or (phoE [b0241]) or (ompN [b1377]) or (ompF [b0929])

200. succinate transport via diffusion (extracellular to periplasm)
   Succinate [extracellular space] ⇌ Succinate [periplasm]
   Genes: (ompC [b2215]) or (phoE [b0241]) or (ompN [b1377]) or (ompF [b0929])

201. sucrose transport transport via diffusion (extracellular to periplasm)
   Sucrose [extracellular space] ⇌ Sucrose [periplasm]
   Genes: (ompC [b2215]) or (phoE [b0241]) or (ompN [b1377]) or (ompF [b0929])

202. sulfoaceate transport via diffusion (extracellular to periplasm)
   sulfoacetate [extracellular space] ⇌ sulfoacetate [periplasm]
   Genes: (ompC [b2215]) or (phoE [b0241]) or (ompN [b1377]) or (ompF [b0929])

203. Tartrate transport via diffusion (extracellular to periplasm)
   L-tartrate [extracellular space] ⇌ L-tartrate [periplasm]
   Genes: (ompC [b2215]) or (phoE [b0241]) or (ompN [b1377]) or (ompF [b0929])

204. taurine transport via diffusion (extracellular to periplasm)
   Taurine [extracellular space] ⇌ Taurine [periplasm]
   Genes: (ompC [b2215]) or (phoE [b0241]) or (ompN [b1377]) or (ompF [b0929])

205. Thiocyanate transport via diffusion (extracellular to periplasm)
   Thiocyanate [extracellular space] ⇌ Thiocyanate [periplasm]
   Genes: (ompC [b2215]) or (phoE [b0241]) or (ompN [b1377]) or (ompF [b0929])

206. thymidine transport via diffusion (extracellular to periplasm)
   Thymidine [extracellular space] ⇌ Thymidine [periplasm]
   Genes: (ompC [b2215]) or (phoE [b0241]) or (ompN [b1377]) or (ompF [b0929])

207. Thiamine transport via diffusion (extracellular to periplasm)
   Thiamin [extracellular space] ⇌ Thiamin [periplasm]
   Genes: (ompC [b2215]) or (phoE [b0241]) or (ompN [b1377]) or (ompF [b0929])

208. phospho-L-threonine transport via diffusion (extracellular to periplasm)
   L-Threonine O-3-phosphate [extracellular space] ⇌ L-Threonine O-3-phosphate [periplasm]
   Genes: (ompC [b2215]) or (phoE [b0241]) or (ompN [b1377]) or (ompF [b0929])

209. L-threonine transport via diffusion (extracellular to periplasm)
   L-Threonine [extracellular space] ⇌ L-Threonine [periplasm]
   Genes: (ompC [b2215]) or (phoE [b0241]) or (ompN [b1377]) or (ompF [b0929])

210. thymine transport via diffusion (extracellular to periplasm)
   Thymine [extracellular space] ⇌ Thymine [periplasm]
   Genes: (phoE [b0241]) or (ompF [b0929]) or (ompC [b2215]) or (ompN [b1377])

211. Trimethylamine N-oxide transport via diffusion (extracellular to periplasm)
   Trimethylamine N-oxide [extracellular space] ⇌ Trimethylamine N-oxide [periplasm]
   Genes: (ompC [b2215]) or (phoE [b0241]) or (ompN [b1377]) or (ompF [b0929])

212. Trimethylamine transport via diffusion (extracellular to periplasm)
   trimethylamine [extracellular space] ⇌ trimethylamine [periplasm]
   Genes: (ompN [b1377]) or (ompC [b2215]) or (ompF [b0929]) or (phoE [b0241])

213. trehalose transport via diffusion (extracellular to periplasm)
   Trehalose [extracellular space] ⇌ Trehalose [periplasm]
   Genes: (ompC [b2215]) or (phoE [b0241]) or (ompN [b1377]) or (ompF [b0929])

214. L-tryptophan transport via diffusion (extracellular to periplasm)
   L-Tryptophan [extracellular space] ⇌ L-Tryptophan [periplasm]
   Genes: (ompC [b2215]) or (phoE [b0241]) or (ompN [b1377]) or (ompF [b0929])

215. thiosulfate transport via diffusion (extracellular to periplasm)
   Thiosulfate [extracellular space] ⇌ Thiosulfate [periplasm]
   Genes: (ompC [b2215]) or (phoE [b0241]) or (ompN [b1377]) or (ompF [b0929])

216. tyramine transport via diffusion (extracellular to periplasm)
   Tyramine [extracellular space] ⇌ Tyramine [periplasm]
   Genes: (ompC [b2215]) or (phoE [b0241]) or (ompN [b1377]) or (ompF [b0929])

217. phopho-L-tyrosine transport via diffusion (extracellular to periplasm)
   Phosphotyrosine [extracellular space] ⇌ Phosphotyrosine [periplasm]
   Genes: (ompC [b2215]) or (phoE [b0241]) or (ompN [b1377]) or (ompF [b0929])

218. L-tyrosine transport via diffusion (extracellular to periplasm)
   L-Tyrosine [extracellular space] ⇌ L-Tyrosine [periplasm]
   Genes: (ompC [b2215]) or (phoE [b0241]) or (ompN [b1377]) or (ompF [b0929])

219. UDP-N-acetyl-D-glucosamine transport via diffusion (extracellular to periplasm)
   UDP-N-acetyl-D-glucosamine [extracellular space] ⇌ UDP-N-acetyl-D-glucosamine [periplasm]
   Genes: (ompC [b2215]) or (phoE [b0241]) or (ompN [b1377]) or (ompF [b0929])

220. UDP-N-acetyl-D-galactosamine transport via diffusion (extracellular to periplasm)
   UDP-N-acetyl-D-galactosamine [extracellular space] ⇌ UDP-N-acetyl-D-galactosamine [periplasm]
   Genes: (ompC [b2215]) or (phoE [b0241]) or (ompN [b1377]) or (ompF [b0929])

221. UDPgalactose transport via diffusion (extracellular to periplasm)
   UDPgalactose [extracellular space] ⇌ UDPgalactose [periplasm]
   Genes: (ompC [b2215]) or (phoE [b0241]) or (ompN [b1377]) or (ompF [b0929])

222. UDP-D-glucuronate transport via diffusion (extracellular to periplasm)
   UDP-D-glucuronate [extracellular space] ⇌ UDP-D-glucuronate [periplasm]
   Genes: (ompC [b2215]) or (phoE [b0241]) or (ompN [b1377]) or (ompF [b0929])

223. UDPglucose transport via diffusion (extracellular to periplasm)
   UDPglucose [extracellular space] ⇌ UDPglucose [periplasm]
   Genes: (ompC [b2215]) or (phoE [b0241]) or (ompN [b1377]) or (ompF [b0929])

224. UMP transport via diffusion (extracellular to periplasm)
   UMP [extracellular space] ⇌ UMP [periplasm]
   Genes: (phoE [b0241]) or (ompF [b0929]) or (ompC [b2215]) or (ompN [b1377])

225. uracil transport via diffusion (extracellular to periplasm)
   Uracil [extracellular space] ⇌ Uracil [periplasm]
   Genes: (ompC [b2215]) or (phoE [b0241]) or (ompN [b1377]) or (ompF [b0929])

226. Urea transport via diffusion (extracellular to periplasm)
   Urea [extracellular space] ⇌ Urea [periplasm]
   Genes: (ompC [b2215]) or (phoE [b0241]) or (ompN [b1377]) or (ompF [b0929])

227. L-valine transport via diffusion (extracellular to periplasm)
   L-Valine [extracellular space] ⇌ L-Valine [periplasm]
   Genes: (ompC [b2215]) or (phoE [b0241]) or (ompN [b1377]) or (ompF [b0929])

228. xanthine transport via diffusion (extracellular to periplasm)
   Xanthine [extracellular space] ⇌ Xanthine [periplasm]
   Genes: (ompC [b2215]) or (phoE [b0241]) or (ompN [b1377]) or (ompF [b0929])

229. XMP transport via diffusion (extracellular to periplasm)
   Xanthosine 5'-phosphate [extracellular space] ⇌ Xanthosine 5'-phosphate [periplasm]
   Genes: (ompC [b2215]) or (phoE [b0241]) or (ompN [b1377]) or (ompF [b0929])

230. xanthosine transport via diffusion (extracellular to periplasm)
   Xanthosine [extracellular space] ⇌ Xanthosine [periplasm]
   Genes: (ompC [b2215]) or (phoE [b0241]) or (ompN [b1377]) or (ompF [b0929])

231. L-xylulose transport via diffusion (extracellular to periplasm)
   L-Xylulose [extracellular space] ⇌ L-Xylulose [periplasm]
   Genes: (ompC [b2215]) or (phoE [b0241]) or (ompN [b1377]) or (ompF [b0929])

232. D-xylose transport via diffusion (extracellular to periplasm)
   D-Xylose [extracellular space] ⇌ D-Xylose [periplasm]
   Genes: (ompC [b2215]) or (phoE [b0241]) or (ompN [b1377]) or (ompF [b0929])

233. zinc (Zn+2) transport via diffusion (extracellular to periplasm)
   Zinc [extracellular space] ⇌ Zinc [periplasm]
   Genes: (ompC [b2215]) or (phoE [b0241]) or (ompN [b1377]) or (ompF [b0929])